AGORA2 Acinetobacter baumannii Naval 17: Cell wall biosynthesis
Organism: Acinetobacter baumannii Naval 17
44 reactions and 20 genes.

1. Ethanolamine ammonia-lyase, EC 4.3.1.7
   Ethanolamine => Acetaldehyde + Ammonium  (cytosol)
   Genes: ACINNAV7_RS17885 or ACINNAV7_RS17890

2. glucosamine-1-phosphate N-acetyltransferase, EC 2.3.1.157
   Acetyl-CoA + D-Glucosamine 1-phosphate => N-Acetyl-D-glucosamine 1-phosphate + CoA + H+  (cytosol)
   Genes: 903896.3.1122_5_4.peg

3. glutamine synthetase (uaaAgld), EC 6.3.1.2
   ATP + Ammonium + Undecaprenyl-diphospho-N-acetylmuramoyl-(N-acetylglucosamine)-L-alanyl-D-glutamyl-L-lysyl-D-alanyl-D-alanine => ADP + H+ + phosphate + Undecaprenyl-diphospho-N-acetylmuramoyl-(N-acetylglucosamine)-L-alanyl-D-glutaminyl-L-lysyl-D-alanyl-D-alanine  (cytosol)
   Genes: ACINNAV7_RS19130

4. 3-hydroxybutyryl-CoA dehydrogenase, EC 1.1.1.157
   3-hydroxyadipyl-CoA + NAD+ => 2 H+ + NADH + 3-Oxoadipyl-CoA  (cytosol)

5. Hexadecanoyl(palmitoyl)-glycerol-3-phosphate O-acyltransferase
   Glycerol 3-phosphate + fa6coa,Iso-C16:0 CoA Isohexadecanoyl-CoA <=> 1-hexadecanoyl-sn-glycerol 3-phosphate + CoA  (cytosol)
   Genes: ACINNAV7_RS08795

6. phosphoglucosamine mutase, EC 5.4.2.10
   D-Glucosamine 1-phosphate <=> D-Glucosamine 6-phosphate  (cytosol)
   Genes: 903896.3.1039_3.peg

7. Polyglycerol-phosphate alpha-glucosyltransferase
   Prenol-45n teichoic acid + 45 UDPglucose <=> 45 H+ + Prenol-45n teichoic acid-glucose substituted + 45 UDP  (cytosol)
   Genes: ACINNAV7_RS08025 or ACINNAV7_RS04905

8. Stearoyl-glycerol-3-phosphate O-acyltransferase
   Glycerol 3-phosphate + Stearoyl-CoA (n-C18:0CoA) => 1-octadecanoyl-sn-glycerol 3-phosphate + CoA  (cytosol)
   Genes: ACINNAV7_RS08795

9. Tetradecanoyl-CoA(myristoyl)-glycerol-3-phosphate O-acyltransferase
   Glycerol 3-phosphate + Tetradecanoyl-CoA (n-C14:0CoA) <=> 1-tetradecanoyl-sn-glycerol 3-phosphate + CoA  (cytosol)
   Genes: ACINNAV7_RS08795

10. DTDP-4-Dehydrorhamnose 3, 5-Epimerase, EC 5.1.3.13
   dTDP-4-dehydro-6-deoxy-alpha-D-glucose(2-) => dTDP-4-dehydro-6-deoxy-L-mannose(2-)  (cytosol)

11. Myristoyl-lipoteichoic acid synthesis n=24 linked glucose substituted
   Myristoyllipoteichoic acid (n=24), linked, unsubstituted + 24 UDPglucose <=> 24 H+ + Myristoyllipoteichoic acid (n=24), linked, glucose substituted + 24 UDP  (cytosol)
   Genes: ACINNAV7_RS04905 or ACINNAV7_RS08025

12. Palmitoyl-lipoteichoic acid synthesis n=24 linked glucose substituted
   Palmitoyllipoteichoic acid (n=24), linked, unsubstituted + 24 UDPglucose <=> 24 H+ + Palmitoyllipoteichoic acid (n=24), linked, glucose substituted + 24 UDP  (cytosol)
   Genes: ACINNAV7_RS08025 or ACINNAV7_RS04905

13. Stearoyl-lipoteichoic acsd synthesis n=24 linked glucose substituted
   Stearoyllipoteichoic acid (n=24), linked, unsubstituted + 24 UDPglucose <=> 24 H+ + Stearoyllipoteichoic acid (n=24), linked, glucose substituted + 24 UDP  (cytosol)
   Genes: ACINNAV7_RS04905 or ACINNAV7_RS08025

14. Anteisopentadecanoyl-lipoteichoic acid synthesis n=24 linked glucose substituted
   Anteisopentadecanoyllipoteichoic acid (n=24), linked, unsubstituted + 24 UDPglucose <=> Anteisopentadecanoyllipoteichoic acid (n=24), linked, glucose substituted + 24 H+ + 24 UDP  (cytosol)
   Genes: ACINNAV7_RS04905 or ACINNAV7_RS08025

15. Anteisoheptadecanoyl-lipoteichoic acid synthesis n=24 linked glucose substituted
   Anteisoheptadecanoyllipoteichoic acid (n=24), linked, unsubstituted + 24 UDPglucose <=> Anteisoheptadecanoyllipoteichoic acid (n=24), linked, glucose substituted + 24 H+ + 24 UDP  (cytosol)
   Genes: ACINNAV7_RS08025 or ACINNAV7_RS04905

16. Isotetradecanoyl-lipoteichoic acid synthesis n=24 linked glucose substituted
   Isotetradecanoyllipoteichoic acid (n=24), linked, unsubstituted + 24 UDPglucose <=> 24 H+ + Isotetradecanoyllipoteichoic acid (n=24), linked, glucose substituted + 24 UDP  (cytosol)
   Genes: ACINNAV7_RS04905 or ACINNAV7_RS08025

17. Isopentadecanoyl-lipoteichoic acid synthesis n=24 linked glucose substituted
   Isopentadecanoyllipoteichoic acid (n=24), linked, unsubstituted + 24 UDPglucose <=> 24 H+ + Isopentadecanoyllipoteichoic acid (n=24), linked, glucose substituted + 24 UDP  (cytosol)
   Genes: ACINNAV7_RS08025 or ACINNAV7_RS04905

18. Isohexadecanoyl-lipoteichoic acid synthesis n=24 linked glucose substituted
   Isohexadecanoyllipoteichoic acid (n=24), linked, unsubstituted + 24 UDPglucose <=> 24 H+ + Isohexadecanoyllipoteichoic acid (n=24), linked, glucose substituted + 24 UDP  (cytosol)
   Genes: ACINNAV7_RS08025 or ACINNAV7_RS04905

19. Isoheptadecanoyl-lipoteichoic acid synthesis n=24 linked glucose substituted
   Isoheptadecanoyllipoteichoic acid (n=24), linked, unsubstituted + 24 UDPglucose <=> 24 H+ + Isoheptadecanoyllipoteichoic acid (n=24), linked, glucose substituted + 24 UDP  (cytosol)
   Genes: ACINNAV7_RS04905 or ACINNAV7_RS08025

20. myristoyl-lipoteichoic acid synthesis (n=24), linked, N-acetylglucosamine substituted, EC 2.7.8.-
   Myristoyllipoteichoic acid (n=24), linked, unsubstituted + 24 UDP-N-acetyl-alpha-D-glucosamine(2-) <=> 24 H+ + Myristoyllipoteichoic acid (n=24), linked, N-acetyl-D-glucosamine + 24 UDP  (cytosol)
   Genes: ACINNAV7_RS11260

21. palmitoyl-lipoteichoic acid synthesis (n=24), linked, N-acetylglucosamine substituted, EC 2.7.8.-
   Palmitoyllipoteichoic acid (n=24), linked, unsubstituted + 24 UDP-N-acetyl-alpha-D-glucosamine(2-) <=> 24 H+ + Palmitoyllipoteichoic acid (n=24), linked, N-acetyl-D-glucosamine + 24 UDP  (cytosol)
   Genes: ACINNAV7_RS11260

22. stearoyl-lipoteichoic acid synthesis (n=24), linked, N-acetylglucosamine substituted, EC 2.7.8.-
   Stearoyllipoteichoic acid (n=24), linked, unsubstituted + 24 UDP-N-acetyl-alpha-D-glucosamine(2-) <=> 24 H+ + Stearoyllipoteichoic acid (n=24), linked, N-acetyl-D-glucosamine + 24 UDP  (cytosol)
   Genes: ACINNAV7_RS11260

23. anteisopentadecanoyl-lipoteichoic acid synthesis (n=24), linked, N-acetylglucosamine substituted, EC 2.7.8.-
   Anteisopentadecanoyllipoteichoic acid (n=24), linked, unsubstituted + 24 UDP-N-acetyl-alpha-D-glucosamine(2-) <=> Anteisopentadecanoyllipoteichoic acid (n=24), linked, N-acetyl-D-glucosamine + 24 H+ + 24 UDP  (cytosol)
   Genes: ACINNAV7_RS11260

24. anteisoheptadecanoyl-lipoteichoic acid synthesis (n=24), linked, N-acetylglucosamine substituted, EC 2.7.8.-
   Anteisoheptadecanoyllipoteichoic acid (n=24), linked, unsubstituted + 24 UDP-N-acetyl-alpha-D-glucosamine(2-) <=> Anteisoheptadecanoyllipoteichoic acid (n=24), linked, N-acetyl-D-glucosamine + 24 H+ + 24 UDP  (cytosol)
   Genes: ACINNAV7_RS11260

25. isotetradecanoyl-lipoteichoic acid synthesis (n=24), linked, N-acetylglucosamine substituted, EC 2.7.8.-
   Isotetradecanoyllipoteichoic acid (n=24), linked, unsubstituted + 24 UDP-N-acetyl-alpha-D-glucosamine(2-) <=> 24 H+ + Isotetradecanoyllipoteichoic acid (n=24), linked, N-acetyl-D-glucosamine + 24 UDP  (cytosol)
   Genes: ACINNAV7_RS11260

26. isopentadecanoyl-lipoteichoic acid synthesis (n=24), linked, N-acetylglucosamine substituted, EC 2.7.8.-
   Isopentadecanoyllipoteichoic acid (n=24), linked, unsubstituted + 24 UDP-N-acetyl-alpha-D-glucosamine(2-) <=> 24 H+ + Isopentadecanoyllipoteichoic acid (n=24), linked, N-acetyl-D-glucosamine + 24 UDP  (cytosol)
   Genes: ACINNAV7_RS11260

27. isohexadecanoyl-lipoteichoic acid synthesis (n=24), linked, N-acetylglucosamine substituted, EC 2.7.8.-
   Isohexadecanoyllipoteichoic acid (n=24), linked, unsubstituted + 24 UDP-N-acetyl-alpha-D-glucosamine(2-) <=> 24 H+ + Isohexadecanoyllipoteichoic acid (n=24), linked, N-acetyl-D-glucosamine + 24 UDP  (cytosol)
   Genes: ACINNAV7_RS11260

28. isoheptadecanoyl-lipoteichoic acid synthesis (n=24), linked, N-acetylglucosamine substituted, EC 2.7.8.-
   Isoheptadecanoyllipoteichoic acid (n=24), linked, unsubstituted + 24 UDP-N-acetyl-alpha-D-glucosamine(2-) <=> 24 H+ + Isoheptadecanoyllipoteichoic acid (n=24), linked, N-acetyl-D-glucosamine + 24 UDP  (cytosol)
   Genes: ACINNAV7_RS11260

29. UDP-N-acetylenolpyruvoylglucosamine reductase, EC 1.1.1.158
   H+ + NADPH + UDP-N-acetyl-3-O-(1-carboxyvinyl)-D-glucosamine => NADP+ + UDP-N-acetylmuramate  (cytosol)
   Genes: ACINNAV7_RS17605

30. UDP-N-acetylmuramoyl-L-alanine synthetase, EC 6.3.2.8
   L-alanine + ATP + UDP-N-acetylmuramate => ADP + H+ + phosphate + UDP-N-acetylmuramoyl-L-alanine  (cytosol)
   Genes: ACINNAV7_RS10035

31. UDP-N-acetylmuramoyl-L-alanyl-D-glutamate synthetase, EC 6.3.2.9
   ATP + D-Glutamate + UDP-N-acetylmuramoyl-L-alanine => ADP + H+ + phosphate + UDP-N-acetylmuramoyl-L-alanyl-D-glutamate  (cytosol)
   Genes: ACINNAV7_RS12195

32. UDP-N-acetylmuramoyl-L-alanyl-D-glutamyl-meso-2,6-diaminopimelate synthetase, EC 6.3.2.13
   meso-2,6-Diaminoheptanedioate + ATP + UDP-N-acetylmuramoyl-L-alanyl-D-glutamate => ADP + H+ + phosphate + UDP-N-acetylmuramoyl-L-alanyl-D-gamma-glutamyl-meso-2,6-diaminopimelate  (cytosol)
   Genes: ACINNAV7_RS09335

33. UDP-N-acetylmuramoyl-L-alanyl-D-glutamyl-meso-2,6-diaminopimeloyl-D-alanyl-D-alanine synthetase, EC 6.3.2.15
   D-Alanyl-D-alanine + ATP + UDP-N-acetylmuramoyl-L-alanyl-D-gamma-glutamyl-meso-2,6-diaminopimelate => ADP + H+ + phosphate + UDP-N-acetylmuramoyl-L-alanyl-D-glutamyl-meso-2,6-diaminopimeloyl-D-alanyl-D-alanine  (cytosol)

34. phospho-N-acetylmuramoyl-pentapeptide-transferase (meso-2,6-diaminopimelate), EC 2.7.8.13
   Undecaprenyl phosphate + UDP-N-acetylmuramoyl-L-alanyl-D-glutamyl-meso-2,6-diaminopimeloyl-D-alanyl-D-alanine => Undecaprenyl-diphospho-N-acetylmuramoyl-L-alanyl-D-glutamyl-meso-2,6-diaminopimeloyl-D-alanyl-D-alanine + UMP  (cytosol)
   Genes: ACINNAV7_RS09325

35. UDP-N-acetylglucosamine-N-acetylmuramyl-(pentapeptide)pyrophosphoryl-undecaprenol N-acetylglucosamine transferase, EC 2.4.1.227
   UDP-N-acetyl-alpha-D-glucosamine(2-) + Undecaprenyl-diphospho-N-acetylmuramoyl-L-alanyl-D-glutamyl-meso-2,6-diaminopimeloyl-D-alanyl-D-alanine => H+ + Undecaprenyl-diphospho-N-acetylmuramoyl-(N-acetylglucosamine)-L-ala-D-glu-meso-2,6-diaminopimeloyl-D-ala-D-ala + UDP  (cytosol)
   Genes: ACINNAV7_RS10040

36. glutamine synthetase (uaagmda), EC 6.3.1.2
   ATP + Ammonium + Undecaprenyl-diphospho-N-acetylmuramoyl-(N-acetylglucosamine)-L-ala-D-glu-meso-2,6-diaminopimeloyl-D-ala-D-ala => ADP + H+ + phosphate + Undecaprenyl-diphospho-N-acetylmuramoyl-(N-acetylglucosamine)-L-alanyl-D-glutaminyl-meso-2,6-diaminopimeloyl-D-alanyl-D-alanine  (cytosol)
   Genes: ACINNAV7_RS19130

37. Peptidoglycan subunit synthesis
   Peptidoglycan polymer (n-1 subunits) + H+ + Undecaprenyl-diphospho-N-acetylmuramoyl-(N-acetylglucosamine)-L-ala-D-glu-meso-2,6-diaminopimeloyl-D-ala-D-ala => Peptidoglycan polymer (n subunits) + CO2 + Undecaprenyl diphosphate  (cytosol)
   Genes: ACINNAV7_RS18775 or ACINNAV7_RS09310

38. undecaprenyl-diphosphatase, EC 3.6.1.27
   H2O + Undecaprenyl diphosphate => H+ + phosphate + Undecaprenyl phosphate  (cytosol)
   Genes: ACINNAV7_RS07305

39. UDP-N-acetylglucosamine:undecaprenylphosphate N-acetylglucosamine -1-phosphate transferase, EC 2.7.8.33
   UDP-N-acetyl-alpha-D-glucosamine(2-) + Undecaprenyl phosphate => UMP + Undecaprenyl diphospho N-acetyl-glucosamine  (cytosol)
   Genes: ACINNAV7_RS11260

40. phospho-N-acetylmuramoyl-pentapeptide-transferase (gamma-glutamate), EC 2.7.8.13
   UDP-N-acetylmuramoyl-L-alanyl-gamma-D-glutamyl-L-lysyl-D-alanyl-D-alanine + Undecaprenyl phosphate => Undecaprenyl-diphospho-N-acetylmuramoyl-L-alanyl-gamma-D-glutamyl-L-lysyl-D-alanyl-D-alanine + UMP  (cytosol)
   Genes: ACINNAV7_RS09325

41. UDP-N-acetylglucosamine-N-acetylmuramyl-(pentapeptide)pyrophosphoryl-undecaprenol N-acetylglucosamine transferase, EC 2.4.1.227
   Undecaprenyl-diphospho-N-acetylmuramoyl-L-alanyl-gamma-D-glutamyl-L-lysyl-D-alanyl-D-alanine + UDP-N-acetyl-alpha-D-glucosamine(2-) => H+ + Undecaprenyl-diphospho-N-acetylmuramoyl-(N-acetylglucosamine)-L-alanyl-gamma-D-glutamyl-L-lysyl-D-alanyl-D-alanine + UDP  (cytosol)
   Genes: ACINNAV7_RS10040

42. glutamine synthetase (uaaGgla), EC 6.3.1.2
   ATP + Ammonium + Undecaprenyl-diphospho-N-acetylmuramoyl-(N-acetylglucosamine)-L-alanyl-gamma-D-glutamyl-L-lysyl-D-alanyl-D-alanine => ADP + H+ + phosphate + Undecaprenyl-diphospho-N-acetylmuramoyl-(N-acetylglucosamine)-L-alanyl-D-isoglutaminyl-L-lysyl-D-alanyl-D-alanine  (cytosol)
   Genes: ACINNAV7_RS19130

43. Undecaprenyl diphosphate synthase, EC 2.5.1.31
   Farnesyl diphosphate + 8 Isopentenyl diphosphate => 8 Diphosphate + Undecaprenyl diphosphate  (cytosol)
   Genes: ACINNAV7_RS17350

44. URFGTT, EC 2.1.1.-
   2-Octaprenyl-6-methoxy-1,4-benzoquinone + S-Adenosyl-L-methionine => 2-Octaprenyl-3-methyl-6-methoxy-1,4-benzoquinone + S-Adenosyl-L-homocysteine + H+  (cytosol)
   Genes: 903896.3.1588_13.peg

Genes: ACINNAV7_RS11260, ACINNAV7_RS17885, ACINNAV7_RS17890, 903896.3.1122_5_4.peg, ACINNAV7_RS19130, ACINNAV7_RS08795, ACINNAV7_RS09325, ACINNAV7_RS18775, ACINNAV7_RS09310, 903896.3.1039_3.peg, ACINNAV7_RS08025, ACINNAV7_RS04905, ACINNAV7_RS09335, ACINNAV7_RS10040, ACINNAV7_RS12195, ACINNAV7_RS10035, ACINNAV7_RS17605, ACINNAV7_RS07305, ACINNAV7_RS17350, 903896.3.1588_13.peg